A KEGG organism pathway
Organism: Pieris brassicae (large cabbage white) (Eukaryotes > Animals > Insects > Lepidoptera)
The steps and any description are KEGG's general ones. This genome's genes are matched to them by orthology.

Reactions:
  6-Hydroxyhexanoic acid => Adipate semialdehyde. 6-Hydroxyhexanoic acid + NADP+ <=> Adipate semialdehyde + NADPH + H+ (R05231, EC 1.1.1.2). Catalysed by alcohol dehydrogenase (NADP+): 123716501, 123716707.
  1-Hydroxymethylnaphthalene => 1-Naphthaldehyde. 1-Hydroxymethylnaphthalene + NAD+ <=> 1-Naphthaldehyde + NADH + H+ (R06917, EC 1.1.1.1). Catalysed by S-(hydroxymethyl)glutathione dehydrogenase / alcohol dehydrogenase: Fdh (123715298).
  (2-Naphthyl)methanol => 2-Naphthaldehyde. (2-Naphthyl)methanol + NAD+ <=> 2-Naphthaldehyde + NADH + H+ (R06927, EC 1.1.1.1). Catalysed by S-(hydroxymethyl)glutathione dehydrogenase / alcohol dehydrogenase: Fdh.

This pathway is Degradation of aromatic compounds - Pieris brassicae (large cabbage white).
KEGG pathway pbx01220
Class: Pathway map

Microorganisms are known to be capable of degrading diverse chemical substances including man-made chemicals in the environment that are mostly aromatic compounds. This diagram illustrates combination patterns of reaction modules for biodegradation of aromatic compounds, consisting of three main types of ring dihydroxylation modules, followed by meta- or ortho-cleavage modules, together with an optional preprocessing module for converting methyl group to carboxyl group on the aromatic ring.
